AGORA2 Klebsiella pneumoniae subsp pneumoniae KPNIH18, a genome-scale metabolic model of Klebsiella pneumoniae subsp pneumoniae KPNIH18: subsystems with one or two reactions
Reactions are grouped by the subsystem they have in other AGORA2 strains.

Biosynthesis of 12-, 14- and 16-membered macrolides
- 10-Deoxymethymycin + H+ + NADPH + O2 → H2O + Methymycin + NADP+ in the cytoplasm. 10-deoxymethymycin,reduced ferredoxin:oxygen oxidoreductase (methymycin-forming), encoded by WP_004151384.1.
- 10-Deoxymethymycin + H+ + NADPH + O2 → H2O + NADP+ + Neomethymycin in the cytoplasm. 10-deoxymethymycin,reduced ferredoxin:oxygen oxidoreductase (neomethymycin-forming), encoded by WP_004151384.1.

Polycyclic aromatic hydrocarbon degradation
- 1-Hydroxy-2-naphthoate + 2 H+ + NADH + O2 → 1,2-Naphthalenediol + CO2 + H2O + NAD+ in the cytoplasm. Salicylate hydroxylase (EC 1.14.13.1), encoded by KPNIH18_RS15260.
- H+ + NADH + O2 + Salicylic acid, o-Hydroxybenzoic acid → Catechol + CO2 + H2O + NAD+ in the cytoplasm. salicylate,NADH:oxygen oxidoreductase (1-hydroxylating, decarboxylating) (EC 1.14.13.1), encoded by KPNIH18_RS15260.

Toluene degradation
- (Hydroxymethylphenyl)succinyl-CoA + NAD+ ⇌ Benzoylsuccinyl-CoA + H+ + NADH in the cytoplasm. (3S)-3-Hydroxyacyl-CoA:NAD+ oxidoreductase, encoded by KPNIH18_RS26685 or KPNIH18_RS05695 or WP_071526697.1 or KPNIH18_RS12415.
- 4-Methylmuconolactone ⇌ 3-Methylmuconolactone in the cytoplasm. 4-Carboxymethyl-4-methylbut-2-en-1,4-olide methylmutase, encoded by WP_004151322.1.

Carbon fixation pathways in prokaryotes
- 3-hydroxypropanoyl-CoA(4-) ⇌ H2O + acryloyl-CoA(4-) in the cytoplasm. 3-Hydroxypropionyl-CoA hydro-lyase, encoded by KPNIH18_RS05695 or KPNIH18_RS26685 or WP_002911425.1 or KPNIH18_RS20175.

alpha-Linolenic acid metabolism
- 8-[(1R,2R)-3-Oxo-2-{(Z)-pent-2-enyl}cyclopentyl]octanoate + NADP+ ⇌ 9(S),13(S)-12-Oxo-PDA + H+ + NADPH in the cytoplasm. 8-[(1R,2R)-3-oxo-2-{(Z)-pent-2-enyl}cyclopentyl]octanoate:NADP+ 4-oxidoreductase, encoded by WP_002902287.1.

Tropane, piperidine and pyridine alkaloid biosynthesis
- L-allysine → H2O + H+ + 1-piperideine-6-carboxylate in the cytoplasm. 2-Aminoadipate 6-semialdehyde (EC 1.2.1.31, 1.4.1.18), encoded by KPNIH18_RS18215.

Glycine, serine and threonine metabolism
- 2-Aminobut-2-enoate + H2O ⇌ 2-Oxobutanoate + Ammonium in the cytoplasm. 2-Aminobut-2-enoate aminohydrolase (spontaneous), encoded by KPNIH18_RS19925.

Phosphonate and phosphinate metabolism
- (2-Aminoethyl)phosphonate + Pyruvate → L-alanine + Phosphonoacetaldehyde in the cytoplasm. 2 aminoethylphosphonate pyruvate transaminase (EC 2.6.1.37), encoded by KPNIH18_RS10955.

Ether lipid metabolism
- Acyl coenzyme A + 1-Alkenylglycerophosphocholine ⇌ Choline plasmalogen + CoA + H+ in the cytoplasm. Acyl-CoA:1-O-alk-1-enyl-glycero-3-phosphocholine 2-O-acyltransferase, encoded by WP_002922462.1.

Zeatin biosynthesis
- O-Acetyl-L-serine + trans-Zeatin ⇌ Acetate + H+ + Lupinate in the cytoplasm. O-Acetyl-L-serine acetate-lyase (adding N6-substituted adenine), encoded by WP_002895086.1 or WP_002909064.1.

Stilbene, coumarine and lignin synthesis
- cis-beta-D-Glucosyl-2-hydroxycinnamate + H2O → cis-2-coumarate + D-glucose + H+ in the cytoplasm. Beta-D-Glucosyl-2-Coumarinate Glucohydrolase (EC 3.2.1.21), encoded by KPNIH18_RS0129335.

Atrazine degradation
- Biuret + H2O ⇌ Allophanate + Ammonium in the cytoplasm. biuret amidohydrolase, encoded by KPNIH18_RS02985 or WP_002919144.1.
- Biuret + H2O + H+ ⇌ CO2 + Ammonium + Urea in the cytoplasm. Biuret amidohydrolase, encoded by KPNIH18_RS02985 or WP_002919144.1.

Transport, extracellular
- Benzamide [extracellular] ⇌ Benzamide [periplasm]. Benzamide diffusion extracellular to periplasm, no gene assigned.

C5-branched dibasic acid metabolism
- (3S)-Citryl-CoA ⇌ Acetyl-CoA + H+ + Oxaloacetate in the cytoplasm. (3S)-citryl-CoA oxaloacetate-lyase (acetyl-CoA-forming), encoded by WP_002900669.1 or KPNIH18_RS11375.

Oxidative phosphorylation
- 2 Ferrocytochrome C + Hydrogen peroxide + 2 H+ → 2 Ferricytochrome c + 2 H2O in the cytoplasm. Cytochrome c peroxidase (EC 1.11.1.5), encoded by WP_002904972.1.
- H2O + Diphosphate → H+ + 2 phosphate in the cytoplasm. Inorganic Diphosphatase (EC 3.6.1.1), encoded by WP_002886766.1 or KPNIH18_RS13230 or KPNIH18_RS14065.

Cyanoamino acid metabolism
- Cyanoglucoside + H2O ⇌ Cyanohydrin + D-glucose in the cytoplasm. Cyanoglycoside glucohydrolase, encoded by KPNIH18_RS0129335.
- (Z)-Phenylacetaldehyde oxime ⇌ Benzyl cyanide + H2O in the cytoplasm. (Z)-phenylacetaldehyde-oxime hydro-lyase, encoded by KPNIH18_RS20460 or WP_002884943.1 or KPNIH18_RS11805 or WP_002910887.1.

Biosynthesis of siderophore group nonribosomal peptides
- H2O + Isochorismate → 2,3-Dihydro-2,3-dihydroxybenzoate + Pyruvate in the cytoplasm. isochorismatase (EC 3.3.2.1), encoded by KPNIH18_RS19355 or WP_002890202.1 or KPNIH18_RS21915 or WP_002893884.1.
- 2,3-Dihydro-2,3-dihydroxybenzoate + NAD+ ⇌ 2,3-Dihydroxybenzoate + H+ + NADH in the cytoplasm. 2,3-dihydro-2,3-dihydroxybenzoate dehydrogenase (EC 1.3.1.28), encoded by KPNIH18_RS19350.

Nicotine degradation
- 2,6-Dihydroxypseudooxynicotine + H2O ⇌ 2,6-Dihydroxypyridine + 4-Methylaminobutyrate + H+ in the cytoplasm. 2,6-dihydroxypseudooxynicotine hydrolase, encoded by KPNIH18_RS23070.
- 2,3-Dimethylmalate ⇌ Propionate + Pyruvate in the cytoplasm. 2,3-Dimethylmalate pyruvate-lyase, encoded by WP_002913098.1.

Diterpenoid biosynthesis
- 2-Oxoglutarate + Gibberellin A9 + O2 ⇌ CO2 + Gibberellin A4 + Succinate in the cytoplasm. (Gibberellin-9),2-oxoglutarate:oxygen oxidoreductase (3beta-hydroxylating), encoded by WP_002890197.1.
- 2-Oxoglutarate + Gibberellin 20 + O2 → CO2 + Gibberellin 1 + Succinate in the cytoplasm. (Gibberellin-20),2-oxoglutarate:oxygen oxidoreductase (3beta-hydroxylating), encoded by WP_002890197.1.

Heparan sulfate degradation
- H2O + Lactulose → D-Fructose + D-Galactose in the cytoplasm. B-galactosidase (Lactulose), encoded by 1128952.3.1111_16.peg or 1128952.3.2541_12.peg or 1128952.3.4889_12.peg.

tRNA Charging
- L-Glutamyl-tRNA(Glu) + H+ + NADPH → L-Glutamate 1-semialdehyde + NADP+ + tRNA (Glu) in the cytoplasm. glutamyl-tRNA reductase (EC 1.2.1.70), encoded by KPNIH18_RS14805 or WP_002910404.1.
- ATP + L-glutamate + tRNA (Glu) → AMP + L-Glutamyl-tRNA(Glu) + Diphosphate in the cytoplasm. Glutamyl-tRNA synthetase (EC 6.1.1.17), encoded by KPNIH18_RS26550.

Inorganic ion metabolism
- Mercury + NADP+ ⇌ H+ + Hg2+ + NADPH in the cytoplasm. Hg:NADP+ oxidoreductase, encoded by KPNIH18_RS17525.

Xylene degradation
- 2-Hydroxy-6-oxo-7-methylocta-2,4-dienoate + H2O ⇌ H+ + Isobutyrate, 2-Methylpropanoate + 2-Oxopent-4-enoate in the cytoplasm. 2-Hydroxy-6-oxo-7-methylocta-2,4-dienoate acylhydrolase, encoded by KPNIH18_RS23070.
- Acetate + H+ + 2-Oxopent-4-enoate ⇌ 2-Hydroxy-6-oxo-hept-2,4-dienoate + H2O in the cytoplasm. 2-hydroxymuconic semi-aldehyde (m-xylene), encoded by KPNIH18_RS23070.

Glycosphingolipid metabolism
- gibberellin A1(1-) + H2O → GA2 + D-Galactose in the cytoplasm. Beta-Galactosidase (EC 3.2.1.23), encoded by KPNIH18_RS04120 or KPNIH18_RS22475 or KPNIH18_RS15590 or WP_002892001.1.

Arachidonic acid metabolism
- 5(S)-HPETE(1-) + 2 Reduced glutathione → 5(S)-HETE + Oxidized glutathione + H2O in the cytoplasm. Glutathione Peroxidase (EC 1.11.1.9), encoded by WP_002909084.1 or WP_002901230.1 or KPNIH18_RS14475.

Histone phosphorylation
- Protein serine ⇌ [Protein]-D-serine in the cytoplasm. [Protein]-L-serine epimerase, encoded by KPNIH18_RS10045 or WP_002883026.1.
- ATP + Protein histidine → ADP + H+ + Protein N-pros-phosphohistidine in the cytoplasm. ATP:protein-L-histidine N(pi)-phosphotransferase, encoded by KPNIH18_RS26865 or WP_002913195.1 or KPNIH18_RS20540.

Limonene and pinene degradation
- cis-2-Methyl-5-isopropylhexa-2,5-dienal + H2O + NAD+ ⇌ cis-2-Methyl-5-isopropylhexa-2,5-dienoic acid + 2 H+ + NADH in the cytoplasm. cis-2-Methyl-5-isopropylhexa-2,5-dienal dehydrogenase, encoded by KPNIH18_RS07965 or KPNIH18_RS16925 or WP_002920570.1 or WP_002913227.1 or WP_002905425.1.
- H2O + NAD+ + trans-2-Methyl-5-isopropylhexa-2,5-dienal ⇌ 2 H+ + NADH + trans-2-Methyl-5-isopropylhexa-2,5-dienoic acid in the cytoplasm. trans-2-Methyl-5-isopropylhexa-2,5-dienal dehydrogenase, encoded by WP_002913227.1 or WP_002920570.1 or WP_002905425.1 or KPNIH18_RS07965 or KPNIH18_RS16925.

Primary amine metabolism
- H2O + N-Methyl-2-oxoglutaramate ⇌ 2-Oxoglutarate + methylammonium in the cytoplasm. N-Methyl-2-oxoglutaramate methylamidohydrolase, encoded by WP_004151874.1.

D-Arginine and D-ornithine metabolism
- Ornithine ⇌ D-ornithinium(1+) in the cytoplasm. Ornithine racemase, encoded by KPNIH18_RS26685 or KPNIH18_RS05695.

Oxalate metabolism
- ATP + CoA + H+ + oxalate(2-) ⇌ AMP + oxalyl-CoA + Diphosphate in the cytoplasm. Oxalate:CoA ligase (AMP-forming) (EC 6.2.1.8), encoded by KPNIH18_RS23040.

Aminophosphonate metabolism
- H2O + Phosphonoacetaldehyde → Acetaldehyde + phosphate in the cytoplasm. phosphonoacetaldehyde hydrolase (EC 3.11.1.1), encoded by KPNIH18_RS10950 or WP_002923203.1.

CoA catabolism
- H2O + pantetheine → cysteaminium + (R)-Pantothenate in the cytoplasm. (R)-Pantetheine Amidohydrolase (EC 3.5.1.92), encoded by KPNIH18_RS16140 or KPNIH18_RS09935 or WP_002903056.1 or WP_002901538.1.
- N-[(R)-pantothenoyl]-L-cysteinate + ATP ⇌ N-((R)-4-Phosphopantothenoyl)-L-cysteine + ADP + H+ in the cytoplasm. ATP:Pantothenate 4-Phosphotransferase (EC 2.7.1.33), encoded by KPNIH18_RS00880.

Lipoate metabolism
- ATP + Lipoate ⇌ lipoyl-AMP(1-) + Diphosphate in the cytoplasm. RE1944 (EC 2.3.1.65), encoded by KPNIH18_RS21020 or KPNIH18_RS21025 or KPNIH18_RS19585.

Phosphatidylinositol phosphate metabolism
- H2O + 1-phosphatidyl-1D-myo-inositol 3-phosphate(3-) ⇌ 1-phosphatidyl-1D-myo-inositol(1-) + phosphate in the cytoplasm. RE3270C, encoded by WP_004140335.1.

Carbon fixation in photosynthetic organisms
- H2O + Sedoheptulose 1,7-bisphosphate → phosphate + Sedoheptulose 7-phosphate in the cytoplasm. Sedoheptulose 1,7-bisphosphate 1-phosphohydrolase, encoded by KPNIH18_RS01980.

Isoquinoline alkaloid biosynthesis
- S-Adenosyl-L-methionine + Phospholipid olefinic fatty acid ⇌ S-Adenosyl-L-homocysteine + H+ + Phospholipid methylene fatty acid in the cytoplasm. S-Adenosyl-L-methionine:unsaturated-phospholipid methyltransferase, encoded by KPNIH18_RS05750.

Bile acid synthesis
- NAD+ + 5beta-cholestane-3alpha,7alpha,26-triol ⇌ H+ + NADH + 3alpha,7alpha-dihydroxy-5beta-cholestan-26-al in the cytoplasm. Alcohol Dehydrogenase Bile Acid Biosynthesis, encoded by KPNIH18_RS17265 or WP_002886990.1 or WP_002901714.1 or KPNIH18_RS15450 or KPNIH18_RS06900 or WP_004151585.1 or WP_002901258.1 or KPNIH18_RS04275 or KPNIH18_RS14630 or WP_004151427.1 or WP_004151164.1 or WP_002904422.1 or KPNIH18_RS14060 or KPNIH18_RS0128865.